A KEGG organism pathway
Organism: Helicobacter pylori F57 (Prokaryotes > Bacteria > Campylobacterota > Helicobacter)
The steps and any description are KEGG's general ones. This genome's genes are matched to them by orthology.

Reactions:
- L-Seryl-tRNA(Sec) + Selenophosphoric acid => L-Selenocysteinyl-tRNA(Sec). L-Seryl-tRNA(Sec) + Selenophosphoric acid <=> L-Selenocysteinyl-tRNA(Sec) + Orthophosphate (R08219, EC 2.9.1.1). Catalysed by L-seryl-tRNA(Ser) seleniumtransferase: selA (HPF57_1428).
- L-Selenocystathionine => Selenohomocysteine. L-Selenocystathionine + H2O <=> Selenohomocysteine + Ammonia + Pyruvate (R04941, EC 4.4.1.13). Catalysed by cysteine-S-conjugate beta-lyase: metB (HPF57_0129).
- L-Selenomethionine => Selenomethionyl-tRNA(Met). ATP + L-Selenomethionine + tRNA(Met) <=> AMP + Diphosphate + Selenomethionyl-tRNA(Met) (R04773, EC 6.1.1.10). Catalysed by methionyl-tRNA synthetase: metG (HPF57_1000).
- Selenite => Hydrogen selenide. Hydrogen selenide + 3 NADP+ + 3 H2O <=> Selenite + 3 NADPH + 5 H+ (R03596, EC 1.8.1.9). Catalysed by thioredoxin reductase (NADPH): trxB_1 (HPF57_0848), trxB_2 (HPF57_1126).
- Methylselenic acid => Methaneselenol. 2 NADPH + 2 H+ + Methylselenic acid <=> 2 NADP+ + 2 H2O + Methaneselenol (R09372, EC 1.8.1.9). Catalysed by thioredoxin reductase (NADPH): trxB_1, trxB_2.

Name of this pathway: Selenocompound metabolism - Helicobacter pylori F57
KEGG pathway hex00450
Class: Metabolism > Metabolism of other amino acids
